Nucleotide Metabolism in Lactobacillus frumenti DSM 13145
Subsystem of EMBL GEMs Lactobacillus frumenti DSM 13145, a genome-scale metabolic model of Lactobacillus frumenti DSM 13145. It holds 4 reactions and 4 genes.
The model file names no subsystems; reactions are grouped by the subsystem or pathway that their identifiers have in BiGG, VMH, KEGG or MetaCyc, so a group may be only a fragment of its pathway.

1. Adenylate kinase (Inorganic triphosphate), EC 2.7.4.3
   AMP + Inorganic triphosphate ⇌ ADP + Diphosphate  (cytosol)
   Genes: WP_057749309.1

2. CMP deaminase, EC 3.5.4.12
   CMP + H+ + H2O → Ammonium + UMP  (cytosol)
   Genes: WP_057750261.1

3. CTP synthase  NH3, EC 6.3.4.2
   ATP + Ammonium + UTP → ADP + CTP + 2 H+ + Phosphate  (cytosol)
   Genes: WP_057747733.1

4. 5-Methylcytosine aminohydrolase, EC 3.5.4.1
   H+ + H2O + 5-Methylcytosine ⇌ Ammonium + Thymine  (cytosol)
   Genes: WP_057748445.1

Genes: WP_057749309.1, WP_057750261.1, WP_057747733.1, WP_057748445.1